Sulfur metabolism in Roseburia hominis (strain DSM 16839 / NCIMB 14029 / A2-183)
Subsystem of Path2Models BMID000000140592, a genome-scale metabolic model of Roseburia hominis (strain DSM 16839 / NCIMB 14029 / A2-183). It holds 4 reactions and 7 genes.
The model assigns no subsystems; reactions are grouped by the KEGG pathway of their KEGG reaction, so a group may be only a fragment of its pathway. Arrows are two-way because the pipeline did not curate directions.

- acetate + L-cysteine zwitterion <=> O-acetyl-L-serine zwitterion + hydrogen sulfide in the intracellular. O3-acetyl-L-serine:hydrogen-sulfide 2-amino-2-carboxyethyltransferase (EC 2.5.1.47, 2.5.1.49, 2.5.1.65, 4.2.99.8), encoded by cysK [RHOM_14845] or MetaCyc_GHYQ_1854_MONOMER or MetaCyc_GHYQ_3013_MONOMER.
- CoA + O-acetyl-L-serine zwitterion <=> acetyl-CoA(4-) + L-serine in the intracellular. acetyl-CoA:L-serine O-acetyltransferase (EC 2.3.1.30), encoded by epsC [RHOM_11210] or MetaCyc_GHYQ_2270_MONOMER.
- O-succinyl-L-homoserinate(1-) + hydrogen sulfide <=> homocysteine zwitterion + succinate(2-) in the intracellular. O4-succinyl-L-homoserine:hydrogen sulfide S-(3-amino-3-carboxypropyl)transferase (EC 2.5.1.-, 2.5.1.48, 4.2.99.9), encoded by RHOM_RS10800 [RHOM_11110].
- CoA + O-succinyl-L-homoserinate(1-) <=> L-homoserine zwitterion + succinyl-CoA(5-) in the intracellular. Succinyl-CoA:L-homoserine O-succinyltransferase (EC 2.3.1.46), encoded by metA [RHOM_08865].

Genes: RHOM_RS10800, cysK, MetaCyc_GHYQ_1854_MONOMER, MetaCyc_GHYQ_3013_MONOMER, epsC, MetaCyc_GHYQ_2270_MONOMER, metA